AGORA2 Acinetobacter calcoaceticus NIPH 13: Methane metabolism
Organism: Acinetobacter calcoaceticus NIPH 13
4 reactions and 2 genes.

- alpha,beta-Dihydroxyethyl-ThDP + formaldehyde ⇌ glycerone + H+ + Thiamine diphosphate in the cytosol. alpha,beta-Dihydroxyethyl-TPP:formaldehyde glycolaldehydetransferase, encoded by dxs [WP_004639565.1].
- formaldehyde + D-xylulose 5-phosphate(2-) ⇌ glycerone + Glyceraldehyde 3-phosphate in the cytosol. D-Xylulose-5-phosphate:formaldehyde glycolaldehydetransferase, encoded by dxs [WP_004639565.1].
- hydroxymethylglutathione + NAD+ ⇌ S-formylglutathionate(1-) + H+ + NADH in the cytosol. formaldehyde dehydrogenase (EC 1.1.1, 1.1.1.284), encoded by F997_RS13465. MetaNetX MNXR2062.
- S-(hydroxymethyl)glutathione(1-) + NADP+ ⇌ S-formylglutathionate(1-) + H+ + NADPH in the cytosol. S-(hydroxymethyl)glutathione:NADP+ oxidoreductase (EC 1.1.1.284), encoded by F997_RS13465. MetaNetX MNXR8605.

Genes: dxs, F997_RS13465